# O-Antigen nucleotide sugar biosynthesis - Rhodococcus aetherivorans PSBB011
KEGG pathway raet00541
Organism: Rhodococcus aetherivorans PSBB011
Projected from a reference pathway through KEGG orthologs, so not all of it need apply to this organism.
Only part of this genome's gene assignments is listed here.
Class: Metabolism > Glycan biosynthesis and metabolism

Reactions:
* dTDP-glucose => dTDP-4-oxo-6-deoxy-D-glucose. dTDP-glucose <=> dTDP-4-oxo-6-deoxy-D-glucose + H2O (R06513, EC 4.2.1.46). Catalysed by dTDP-glucose 4,6-dehydratase: rfbB (JQ505_01555), rfbB (JQ505_09620).
* N-Acetyl-alpha-D-glucosamine 1-phosphate => UDP-N-acetyl-alpha-D-glucosamine. UTP + N-Acetyl-alpha-D-glucosamine 1-phosphate <=> Diphosphate + UDP-N-acetyl-alpha-D-glucosamine (R00416, EC 2.7.7.23). Catalysed by bifunctional UDP-N-acetylglucosamine pyrophosphorylase / glucosamine-1-phosphate N-acetyltransferase: glmU (JQ505_23450).
